A KEGG organism pathway
Organism: Rhodococcus sp. NJ-530 (Prokaryotes > Bacteria > Actinomycetota > Rhodococcus)
Genes are placed on KEGG's reference pathway by orthology. The organism may not use every step.
Only part of this genome's gene assignments is listed here.

Reactions
* 3-Dehydroquinate <=> 3-Dehydroshikimate. 3-Dehydroquinate <=> 3-Dehydroshikimate + H2O (R03084, EC 4.2.1.10). Catalysed by 3-dehydroquinate dehydratase II: aroQ (EHW12_14525), aroQ (EHW12_18725).
* Shikimate 3-phosphate <=> 5-O-(1-Carboxyvinyl)-3-phosphoshikimate. Phosphoenolpyruvate + Shikimate 3-phosphate <=> Orthophosphate + 5-O-(1-Carboxyvinyl)-3-phosphoshikimate (R03460, EC 2.5.1.19). Catalysed by 3-phosphoshikimate 1-carboxyvinyltransferase: aroA (EHW12_10800).
* Prephenate => Phenylpyruvate. Prephenate <=> Phenylpyruvate + H2O + CO2 (R01373, EC 4.2.1.51). Catalysed by prephenate dehydratase: pheA (EHW12_00895).
* L-Arogenate => L-Phenylalanine. L-Arogenate <=> L-Phenylalanine + H2O + CO2 (R00691, EC 4.2.1.51). Catalysed by prephenate dehydratase: pheA.

Name of this pathway: Phenylalanine, tyrosine and tryptophan biosynthesis - Rhodococcus sp. NJ-530
KEGG pathway rhon00400
Class: Metabolism > Amino acid metabolism

Modules complete in this genome
* Shikimate pathway, phosphoenolpyruvate + erythrose-4P => chorismate (M00022)
